Glutathione Metabolism in Homo sapiens
Subsystem of MODELID_2795088 (MelanieFerreira/projeto), a genome-scale metabolic model of Homo sapiens. It holds 9 reactions and 14 genes.

- 2 Reduced glutathione + Hydrogen peroxide <=> 2 H2O + Oxidized glutathione in the mitochondria. glutathione peroxidase, mitochondria (EC 1.11.1.9), encoded by (PRDX3 or GPX4) or PRDX3.
- Cys-Gly + H2O => Glycine + L-Cysteine in the cytosol. alanyl aminopeptidase (cys-gly) (EC 3.4.11.2), encoded by ANPEP.
- ATP + L-Cysteine + L-Glutamate => ADP + H+ + Phosphate + gamma-L-Glutamyl-L-cysteine in the cytosol. gamma-glutamylcysteine synthetase (EC 6.3.2.2), encoded by GCLC and GCLM.
- Glycine + ATP + gamma-L-Glutamyl-L-cysteine => ADP + H+ + Reduced glutathione + Phosphate in the cytosol. glutathione synthetase (EC 6.3.2.3), encoded by GSS.
- Hydrogen peroxide + 2 Reduced glutathione <=> 2 H2O + Oxidized glutathione in the cytosol. glutathione peroxidase (EC 1.11.1.9), encoded by ((((((((PRDX2 or PRDX1) or GPX2) or GPX1) or PRDX1) or GPX1) or PRDX1) or PRDX2) or GPX4) or PRDX2.
- Reduced glutathione [cytosol] + L-Alanine [cytosol] => 5-L-Glutamyl-L-alanine [extraorganism] + Cys-Gly [extraorganism]. g-glutamyltransferase (e) (EC 2.3.2.2), encoded by ((GGT3P or GGT1) or GGT1) or GGT1.
- H2O + Cys-Gly => L-Cysteine + Glycine in the extraorganism. alanyl aminopeptidase (cys-gly) (e) (EC 3.4.11.2), encoded by ANPEP.
- 5-L-Glutamyl-L-alanine [extraorganism] => 5-Oxoproline [cytosol] + L-Alanine [cytosol]. gamma-glutamylcyclotransferase (EC 2.3.2.4), encoded by GGCT.
- ATP + 5-Oxoproline + 2 H2O => ADP + H+ + Phosphate + L-Glutamate in the cytosol. _5-Oxoproline amidohydrolase (ATP-hydrolysing) (ir) (EC 3.5.2.9), encoded by OPLAH.